One subsystem of Path2Models BMID000000141677, a genome-scale metabolic model of Azotobacter vinelandii (strain DJ / ATCC BAA-1303): 2 reactions and 4 genes.
The model assigns no subsystems; reactions are grouped by the KEGG pathway of their KEGG reaction, so a group may be only a fragment of its pathway. Arrows are two-way because the pipeline did not curate directions.

- H(+) + D-alanyl-D-alanine + ADP + phosphate <=> 2 D-alanine zwitterion + ATP in the intracellular. D-alanine:D-alanine ligase (ADP-forming) (EC 6.3.2.4), encoded by Avin_13270 or MetaCyc_GJ0M_1327_MONOMER.
- D-alanine zwitterion <=> L-alanine zwitterion in the intracellular. alanine racemase (EC 5.1.1.1), encoded by Avin_47960 or MetaCyc_GJ0M_4797_MONOMER.

Subsystem: D-Alanine metabolism